One subsystem of Path2Models BMID000000141753, a genome-scale metabolic model of Rickettsia rickettsii str. Hlp#2: 3 reactions and 1 gene.
The model assigns no subsystems; reactions are grouped by the KEGG pathway of their KEGG reaction, so a group may be only a fragment of its pathway. Arrows are two-way because the pipeline did not curate directions.

reaction | equation | compartment | EC | gene rule | PMID
L-Valine:2-oxoglutarate aminotransferase | 3-methyl-2-oxobutanoate + L-glutamate ⇌ L-valine zwitterion + 2-oxoglutarate | intracellular | 2.6.1.42, 2.6.1.6 | RPK_03160 | -
L-Isoleucine:2-oxoglutarate aminotransferase | 2-oxoglutarate + L-isoleucine zwitterion ⇌ (S)-3-methyl-2-oxovalerate + L-glutamate | intracellular | 2.6.1.42, 2.6.1.67 | RPK_03160 | -
L-Leucine:2-oxoglutarate aminotransferase | 4-methyl-2-oxopentanoate + L-glutamate ⇌ L-leucine zwitterion + 2-oxoglutarate | intracellular | 2.6.1.42, 2.6.1.6, 2.6.1.67 | RPK_03160 | -

Subsystem: Glucosinolate biosynthesis